One subsystem of EMBL GEMs Neglecta timonensis SN17, a genome-scale metabolic model of Neglecta timonensis SN17: 19 reactions and 27 genes.
The model file names no subsystems; reactions are grouped by the subsystem or pathway that their identifiers have in BiGG, VMH, KEGG or MetaCyc, so a group may be only a fragment of its pathway.

1. Alcohol dehydrogenase (ethanol, NADP), EC 1.1.1.1, 1.1.1.184, 1.1.1.2
   Ethanol + NADP+ <=> Acetaldehyde + H+ + NADPH  (cytosol)
   Genes: BN3911_RS00625 or BN3911_RS16545

2. Enolase, EC 4.2.1.11
   D-Glycerate 2-phosphate <=> H2O + Phosphoenolpyruvate  (cytosol)
   Genes: eno

3. Pyruvate kinase, EC 2.7.1.40
   ADP + H+ + Phosphoenolpyruvate => ATP + Pyruvate  (cytosol)
   Genes: pyk

4. L-lactate dehydrogenase, EC 1.1.1.27
   L-Lactate + NAD+ <=> H+ + NADH + Pyruvate  (cytosol)
   Genes: BN3911_RS15050

5. PEPCK re, EC 4.1.1.32
   GTP + Oxaloacetate => CO2 + GDP + Phosphoenolpyruvate  (cytosol)
   Genes: BN3911_RS01090

6. Phosphoglycerate mutase, EC 5.4.2.12
   D-Glycerate 2-phosphate <=> 3-Phospho-D-glycerate  (cytosol)
   Genes: gpmI or BN3911_RS14360 or BN3911_RS15100 or BN3911_RS15935

7. Phosphoglycerate kinase, EC 2.7.2.3
   3-Phospho-D-glycerate + ATP <=> 3-Phospho-D-glyceroyl phosphate + ADP  (cytosol)
   Genes: BN3911_RS05655

8. Glyceraldehyde-3-phosphate dehydrogenase, EC 1.2.1.59
   Glyceraldehyde 3-phosphate + NAD+ + Phosphate <=> 3-Phospho-D-glyceroyl phosphate + H+ + NADH  (cytosol)
   Genes: gap

9. Fructose-bisphosphate aldolase, EC 4.1.2.13
   D-Fructose 1,6-bisphosphate <=> Dihydroxyacetone phosphate + Glyceraldehyde 3-phosphate  (cytosol)
   Genes: fba or BN3911_RS14680

10. Triose-phosphate isomerase, EC 5.3.1.1
   Dihydroxyacetone phosphate <=> Glyceraldehyde 3-phosphate  (cytosol)
   Genes: BN3911_RS05655 or tpiA

11. Glucose-6-phosphate phosphatase, EC 3.1.3.9
   D-Glucose 6-phosphate + H2O => D-Glucose + Phosphate  (cytosol)
   Genes: WP_066865043.1

12. Hexokinase (D-glucose:ATP), EC 2.7.1.2
   ATP + D-Glucose => ADP + D-Glucose 6-phosphate + H+  (cytosol)
   Genes: WP_066863738.1 or BN3911_RS10710

13. Glucose-6-phosphate isomerase, EC 5.3.1.9
   D-Glucose 6-phosphate <=> D-Fructose 6-phosphate  (cytosol)
   Genes: BN3911_RS06100

14. Phosphofructokinase, EC 2.7.1.11
   ATP + D-Fructose 6-phosphate => ADP + D-Fructose 1,6-bisphosphate + H+  (cytosol)
   Genes: BN3911_RS12405 or pfkA

15. 1,4-alpha-glucan branching enzyme (glycogen -> bglycogen), EC 2.4.1.18
   Glycogen => Branching glycogen  (cytosol)
   Genes: glgB

16. Glycogen phosphorylase, EC 2.4.1.1
   Branching glycogen + Phosphate => D-Glucose 1-phosphate  (cytosol)
   Genes: BN3911_RS00395

17. Glucose-1-phosphate adenylyltransferase, EC 2.7.7.27
   ATP + D-Glucose 1-phosphate + H+ => ADPglucose + Diphosphate  (cytosol)
   Genes: BN3911_RS10135 or WP_066867748.1

18. Glycogen synthase (ADPGlc), EC 2.4.1.21
   ADPglucose => ADP + Glycogen + H+  (cytosol)
   Genes: glgA

19. Glycogen phosphorylase
   Glycogen + Phosphate => D-Glucose 1-phosphate  (cytosol)
   Genes: BN3911_RS00395 or glgB or BN3911_RS13635

Genes: BN3911_RS00625, BN3911_RS16545, eno, fba, BN3911_RS14680, WP_066865043.1, gap, glgB, BN3911_RS00395, BN3911_RS13635, glgA, BN3911_RS10135, WP_066867748.1, WP_066863738.1, BN3911_RS10710, BN3911_RS15050, BN3911_RS01090, BN3911_RS12405, pfkA, BN3911_RS06100, BN3911_RS05655, gpmI, BN3911_RS14360, BN3911_RS15100, BN3911_RS15935, pyk, tpiA

Subsystem: Glycolysis / Gluconeogenesis